Sulfur metabolism in Escherichia coli P0305260 9
Subsystem of AGORA2 Escherichia coli P0305260 9, a genome-scale metabolic model of Escherichia coli P0305260 9, version 2.01. It holds 8 reactions and 10 genes.

- Menaquinol 8 + Phosphoadenosine phosphosulfate => 2 H+ + Menaquinone 8 + adenosine 3,5-bismonophosphate(4-) + Sulfite in the cytosol. Adenosine phosphosulfate reductase (Menaquinol) (EC 1.8.4.8), encoded by 1116083.3.2880_12.peg.
- 5 H+ + 3 NADPH + Sulfite => 3 H2O + Hydrogen sulfide + 3 NADP+ in the cytosol. sulfite reductase (NADPH2) (EC 1.8.1.2), encoded by 1116083.3.2881_14.peg or 1116083.3.2882_15.peg.
- hydrogen cyanide + thiosulfate(2-) <=> H+ + Sulfite + thiocyanate in the cytosol. Thiosulfate Sulfurtransferase (EC 2.8.1.1), encoded by ECP03052609_RS18345.
- ATP + GTP + H2O + sulfate => 5-adenylyl sulfate(2-) + GDP + phosphate + Diphosphate in the cytosol. Sulfate adenyltransferase (EC 2.7.7.4), encoded by ECP03052609_RS14805 and ECP03052609_RS14810.
- 2-Oxoglutarate + O2 + Taurine => Aminoacetaldehyde + CO2 + H+ + Sulfite + Succinate in the cytosol. Taurine dioxygenase (EC 1.14.11.17), encoded by ECP03052609_RS02025.
- Reduced FMN + O2 + Taurine => Aminoacetaldehyde + FMN + H2O + H+ + Sulfite in the cytosol. FMN-dependent monooxygenase taurine, encoded by ECP03052609_RS05540.
- H2O + Phosphoadenosine phosphosulfate + Reduced thioredoxin => AMP + 2 H+ + phosphate + Sulfite + Oxidized thioredoxin in the cytosol. AMP,sulfite:thioredoxin-disulfide oxidoreductase(adenosine-5-phosphosulfate-forming) (EC 1.8.4.10), encoded by ECP03052609_RS14860 and unknown gene.
- H+ + NADPH + Oxidized thioredoxin <=> NADP+ + Reduced thioredoxin in the cytosol. Thioredoxin reductase (EC 1.8.1.9), encoded by ECP03052609_RS05300.

Genes: 1116083.3.2880_12.peg, ECP03052609_RS14860, ECP03052609_RS14805, ECP03052609_RS14810, 1116083.3.2881_14.peg, 1116083.3.2882_15.peg, ECP03052609_RS02025, ECP03052609_RS05540, ECP03052609_RS18345, ECP03052609_RS05300